One subsystem of AGORA2 Streptococcus agalactiae BSU247, a genome-scale metabolic model of Streptococcus agalactiae BSU247, version 2.01: 12 reactions and 6 genes.

- proton + 2 Pyruvate → (S)-2-Acetolactate + Carbon dioxide in the cytosol. acetolactate synthase (EC 2.2.1.6), encoded by alsS.
- proton + Pyruvate + Thiamine diphosphate → Carbon dioxide + Hydroxy ethyl Thiamin diphosphate in the cytosol. pyruvatethiamin diphosphate acetaldehydetransferase (EC 2.2.1.6), encoded by SAG0099_RS119955 or alsS.
- 3-hydroxy-2-methylpropanoate + Nicotinamide adenine dinucleotide → 2-methyl-3-oxopropanoate + proton + Nicotinamide adenine dinucleotide - reduced in the cytosol. 3 hydroxyisobutyrate dehydrogenase (EC 1.1.1.31), encoded by SAG0099_RS115315.
- 2-Oxoglutarate + L-isoleucine ⇌ 3-methyl-2-oxopentanoate + L-glutamate in the cytosol. Isoleucine Transaminase (EC 2.6.1.42), encoded by 1154827.3.2064_18.peg.
- 3-methyl-2-oxopentanoate + Coenzyme A + Nicotinamide adenine dinucleotide → 2-methylbutanoyl-CoA(4-) + Carbon dioxide + Nicotinamide adenine dinucleotide - reduced in the cytosol. 2-oxoisovalerate dehydrogenase (acylating; 3-methyl-2-oxopentanoate) (EC 1.2.1.25), no gene assigned.
- 2-Oxoglutarate + L-leucine ⇌ 4-methyl-2-oxopentanoate + L-glutamate in the cytosol. Leucine Transaminase (EC 2.6.1.42, 2.6.1.6, 2.6.1.67), encoded by 1154827.3.2064_18.peg.
- 4-methyl-2-oxopentanoate + Coenzyme A + Nicotinamide adenine dinucleotide ⇌ Carbon dioxide + Isovaleryl-CoA + Nicotinamide adenine dinucleotide - reduced in the cytosol. 2-oxoisovalerate dehydrogenase (acylating; 4-methyl-2-oxopentaoate) (EC 1.2.1.25), no gene assigned.
- 2-Oxoglutarate + L-valine ⇌ 3-methyl-2-oxobutanoate + L-glutamate in the cytosol. Valine Transaminase (EC 2.6.1.42, 2.6.1.6), encoded by 1154827.3.2064_18.peg.
- (S)-2-Aceto-2-hydroxybutanoate + proton + Nicotinamide adenine dinucleotide phosphate - reduced ⇌ (R)-2,3-Dihydroxy-3-methylpentanoate + Nicotinamide adenine dinucleotide phosphate in the cytosol. ketol-acid reductoisomerase (2-Acetolactate) (EC 1.1.1.86), no gene assigned.
- (R)-2,3-Dihydroxy-3-methylpentanoate → 3-methyl-2-oxopentanoate + Water in the cytosol. Dihydroxy-acid dehydratase (2,3-dihydroxy-3-methylpentanoate) (EC 4.2.1.9), no gene assigned.
- 2-methylacetoacetyl-CoA(4-) + Coenzyme A → Acetyl-CoA + Propanoyl-CoA in the cytosol. 2-Methylacetyl-CoA thiolase (EC 2.3.1.16), encoded by SAG0099_RS114130.
- L-erythro-3-Methylmalyl-CoA ⇌ Water + proton + Mesaconyl-CoA in the cytosol. (2R,3S)-2-methylmalyl-CoA hydro-lyase (2-methylfumaryl-CoA-forming), encoded by WP_000667373.1.

Genes: alsS, SAG0099_RS119955, SAG0099_RS115315, 1154827.3.2064_18.peg, SAG0099_RS114130, WP_000667373.1

Subsystem: Valine, leucine, and isoleucine metabolism